Organism: Saccharomyces cerevisiae
Category: Metabolic

Summary:
The biosynthesis of cardiolipin (CL) begins in the endoplasmic reticulum. Glycerone phosphate interacts with an NADPH resulting in the release of NADP and glycerol 3-phosphate. Glycerol 3-phosphate reacts with glycerol-3-phosphate O-acyltransferase resulting in the release of 1-acyl-sn-glycerol 3-phosphate (lysophosphatidic acid or LysoPA). The resulting compound reacts with an acyl-CoA via lysophosphatidate acyltransferase, resulting in the release of a phosphatidic acid (PA or 1,2-diacyl-sn-glycerol 3-phosphate). Phosphatidic acid is transported to the mitochondrial outer membrane. Once in, it gets transported into the mitochondrial inner membrane. The phosphatidic acid reacts with cytidine triphosphate through a phosphatidate cytidyltransferase resulting in the release of a CDP-diacylglycerol (CDP-DG). The resulting compound reacts with a glycerol 3-phosphate through a CDP-diacylglycerol-glycerol-3-phosphate 3-phosphatidyltransferase resulting in the release of cytidine monophosphate and phosphatidylglycerophosphate (PGP). PGP reacts with phosphatidylglycerophosphatase GEP4 resulting in the release of phosphatidylglycerol (PG). PG reacts with a CDP-DG through a cardiolipin synthase resulting in the release of CL and cytidine monophosphate. Cardiolipin remodelling begins with the removal of an acyl chain to form 1-monolysocardiolipin (1-MLCL) via the lipase Cld1p. This is followed by the enzyme Taz1p transferring an acyl chain from a phospholipid (e.g. phosphatidylcholine) to reform cardiolipin.

Reactions:
1. Hydrogen Ion + Glycerone phosphate + NADPH => NADP + Glycerol 3-phosphate
2. (2E)-Hexadecenoyl-CoA + Glycerol 3-phosphate => Coenzyme A + 1-palmitoylglycerol 3-phosphate; catalysed by Glycerol-3-phosphate O-acyltransferase (GPT2, SCT1)
3. Palmityl-CoA + 1-palmitoylglycerol 3-phosphate => Coenzyme A + PA(12:0/14:0); catalysed by oleoyl-CoA: lysophosphatidate acyltransferase (LOA1, ALE1, TGL4, SLC1, TGL5)
4. Transport: PA(12:0/14:0) [Mitochondrial Outer Membrane] => PA(12:0/14:0) [Inner Membrane]; transporter: Ups1/Mdm35p heterodimer (UPS1, MDM35)
5. Transport: PA(12:0/14:0) [Endoplasmic Reticulum] => PA(12:0/14:0) [Mitochondrial Outer Membrane]; transporter: ERMES COMPLEX (MMM1, MDM12, MDM10, MDM34)
6. Cytidine triphosphate + Hydrogen Ion + PA(12:0/14:0) => CDP-DG(12:0/14:0) + Pyrophosphate; catalysed by Phosphatidate cytidylyltransferase (CDS1, TAM41); EC 2.7.7.41
7. CDP-DG(12:0/14:0) + Glycerol 3-phosphate => Cytidine monophosphate + PGP(16:0/16:0) + Hydrogen Ion; catalysed by CDP-diacylglycerol--glycerol-3-phosphate 3-phosphatidyltransferase (PGS1); EC 2.7.8.5
8. Water + PGP(16:0/16:0) => PG(16:0/16:0) + Phosphate; catalysed by Phosphatidylglycerophosphatase GEP4, mitochondrial (GEP4); EC 3.1.3.27
9. PG(16:0/16:0) + CDP-DG(18:0/24:1(11Z)) => Cytidine monophosphate + Hydrogen Ion + CL(12:0/14:0/18:0/24:1(11Z)); catalysed by Cardiolipin synthase (CMP-forming) (CRD1); EC 2.7.8.41
10. CL(12:0/14:0/18:0/24:1(11Z)) => CL(12:0/14:0/18:0/24:1(11Z)) (the change is not specified)
11. CL(12:0/14:0/18:0/24:1(11Z)) => 1-MLCL(0:0/12:0/14:0/18:0); catalysed by lipase Cldp1 (CENPK1137D_3078)
12. 1-MLCL(0:0/12:0/14:0/18:0) => 2-MLCL(12:0/14:0/18:0/0:0)
13. 2-MLCL(12:0/14:0/18:0/0:0) => 2-MLCL(12:0/14:0/18:0/0:0) (the change is not specified)
14. 2-MLCL(12:0/14:0/18:0/0:0) => CL(12:0/14:0/18:0/24:1(11Z)); catalysed by transacylase Taz1p (CENPK1137D_1833)

Proteins:
Glycerol-3-phosphate O-acyltransferase 2 (GPT2, P36148); Glycerol-3-phosphate O-acyltransferase 1 (SCT1, P32784); acyl-CoA:lyso-phospholipid acyltransferase (ALE1, Q08548); Probable 1-acyl-sn-glycerol-3-phosphate acyltransferase (SLC1, P33333); Lipase 4 (TGL4, P36165); Lysophosphatidic acid:oleoyl-CoA acyltransferase 1 (LOA1, Q06508); Lipase 5 (TGL5, Q12043); CDP-diacylglycerol--glycerol-3-phosphate 3-phosphatidyltransferase (PGS1, P25578); Phosphatidate cytidylyltransferase, mitochondrial (TAM41, P53230); Phosphatidylglycerophosphatase GEP4, mitochondrial (GEP4, P38812); Protein UPS1, mitochondrial (UPS1, Q05776); Mitochondrial distribution and morphology protein 34 (MDM34, P53083); Phosphatidate cytidylyltransferase (CDS1, P38221); Mitochondrial distribution and morphology protein 35 (MDM35, O60200); Maintenance of mitochondrial morphology protein 1 (MMM1, P41800); Mitochondrial distribution and morphology protein 10 (MDM10, P18409); Mitochondrial distribution and morphology protein 12 (MDM12, Q92328); Cardiolipin synthase (CMP-forming) (CRD1, Q07560); lipase Cldp1 (CENPK1137D_3078, N1P9W4); transacylase Taz1p (CENPK1137D_1833, N1NWI7)

Metabolites:
(2E)-Hexadecenoyl-CoA; 1-MLCL(0:0/12:0/14:0/18:0); 1-palmitoylglycerol 3-phosphate; 2-MLCL(12:0/14:0/18:0/0:0); CDP-DG(12:0/14:0); CDP-DG(18:0/24:1(11Z)); CL(12:0/14:0/18:0/24:1(11Z)); Coenzyme A; Cytidine monophosphate; Cytidine triphosphate; Glycerol 3-phosphate; Glycerone phosphate; Hydrogen Ion; NADP; NADPH; PA(12:0/14:0); PG(16:0/16:0); PGP(16:0/16:0); Palmityl-CoA; Phosphate; Pyrophosphate; Water

Pathway: Cardiolipin Biosynthesis CL(12:0/14:0/18:0/24:1(11Z)) (SMP0005464, PW006262)